One subsystem of Clostridium_sp__ASF356_SEED_model (gregmedlock/bagm), a genome-scale metabolic model of Clostridium sp. MD294: 24 reactions and 14 genes.
The model file names no subsystems; reactions are grouped by the subsystem or pathway that their identifiers have in BiGG, VMH, KEGG or MetaCyc, so a group may be only a fragment of its pathway.

1. ATP:cob(I)yrinic acid-a,c-diamide Cobeta-adenosyltransferase, EC 2.5.1.17
   ATP + H+ + Cob(I)yrinate diamide ⇌ Triphosphate + Adenosyl cobyrinate diamide  (cytosol_0)
   Genes: fig|97138.36.peg.694

2. ATP:cobinamide Cobeta-adenosyltransferase, EC 2.5.1.17
   ATP + H+ + Cobinamide ⇌ Triphosphate + Adenosyl cobinamide  (cytosol_0)
   Genes: fig|97138.36.peg.694

3. Adenosyl cobinamide kinase, EC 2.7.1.156
   ATP + Adenosyl cobinamide ⇌ ADP + H+ + Adenosyl cobinamide phosphate  (cytosol_0)
   Genes: fig|97138.36.peg.1921 or fig|97138.36.peg.461

4. adenosylcobyric acid:(R)-1-aminopropan-2-yl phosphate ligase, EC 6.3.1.10
   ATP + (R)-1-Aminopropan-2-yl phosphate + Adenosylcobyric acid ⇌ ADP + Phosphate + H+ + Adenosyl cobinamide phosphate  (cytosol_0)
   Genes: fig|97138.36.peg.2196

5. Adenosyl cobinamide phosphate guanyltransferase, EC 2.7.7.62
   GTP + Adenosyl cobinamide phosphate ⇌ PPi + H+ + Adenosylcobinamide-GDP  (cytosol_0)
   Genes: fig|97138.36.peg.1921

6. Adenosylcobalamin 5'-phosphate synthase, EC 2.7.8.26
   alpha-Ribazole + Adenosylcobinamide-GDP ⇌ H+ + GMP + Calomide  (cytosol_0)
   Genes: fig|97138.36.peg.1920

7. rxn04413, EC 2.7.1.156
   GTP + Adenosyl cobinamide ⇌ GDP + H+ + Adenosyl cobinamide phosphate  (cytosol_0)
   Genes: fig|97138.36.peg.1921 or fig|97138.36.peg.461

8. adenosylcobyric acid:(R)-1-aminopropan-2-ol ligase (ADP-forming), EC 6.3.1.10
   ATP + 1-Aminopropan-2-ol + Adenosylcobyric acid ⇌ ADP + Phosphate + H+ + Adenosyl cobinamide  (cytosol_0)
   Genes: fig|97138.36.peg.2196

9. adenosylcobyric acid synthase (glutamine-hydrolysing), EC 6.3.5.10
   4 H2O + 4 ATP + 4 L-Glutamine + Adenosyl cobyrinate diamide ⇌ 4 ADP + 4 Phosphate + 4 L-Glutamate + 4 H+ + Adenosylcobyric acid  (cytosol_0)
   Genes: fig|97138.36.peg.2198

10. L-Glutamate:tRNA(Glu) ligase (AMP-forming), EC 6.1.1.17, 6.1.1.24
   ATP + L-Glutamate + tRNA-Glu → PPi + AMP + H+ + L-Glutamyl-tRNA-Glu  (cytosol_0)
   Genes: fig|97138.36.peg.473

11. 5 aminolevulinate hydro lyase adding 5 aminolevulinate and cyclizing porphobilinogen forming, EC 4.2.1.24
   2 5-Aminolevulinate → 2 H2O + H+ + Porphobilinogen  (cytosol_0)
   Genes: fig|97138.36.peg.1015

12. porphobilinogen 4 2 carboxyethyl 3 carboxymethylpyrrol 2 ylmethyltransferase hydrolysing, EC 2.5.1.61, 4.3.1.8
   H2O + 4 Porphobilinogen → 4 NH3 + Hydroxymethylbilane  (cytosol_0)
   Genes: fig|97138.36.peg.1017

13. Hydroxymethylbilane hydro-lyase(cyclizing), EC 4.2.1.75
   Hydroxymethylbilane ⇌ H2O + UroporphyrinogenIII  (cytosol_0)
   Genes: fig|97138.36.peg.1016

14. L-threonine-O-3-phosphate carboxy-lyase, EC 4.1.1.81
   H+ + L-Threonine phosphate → CO2 + (R)-1-Aminopropan-2-yl phosphate  (cytosol_0)
   Genes: fig|97138.36.peg.2197

15. Nicotinate nucleotide dimethylbenzimidazole phospho D ribosyltransferase, EC 2.4.2.21
   Nicotinate ribonucleotide + Dimethylbenzimidazole ⇌ H+ + Niacin + alpha-Ribazole 5'-phosphate  (cytosol_0)
   Genes: fig|97138.36.peg.1922

16. alpha-ribazole 5-phosphate phosphatase, EC 3.1.3.73
   H2O + alpha-Ribazole 5'-phosphate → Phosphate + alpha-Ribazole  (cytosol_0)
   Genes: fig|97138.36.peg.1919

17. protoheme ferro lyase protoporphyrin forming, EC 4.99.1.1
   2 H+ + Heme → Fe2+ + Protoporphyrin  (cytosol_0)
   Genes: unknown gene

18. Protoporphyrinogen-IX:oxygen oxidoreductase, EC 1.3.3.4
   2 Protoporphyrin + 6 H2O → 3 O2 + 2 ProtoporphyrinogenIX  (cytosol_0)
   Genes: unknown gene

19. Coproporphyrinogen:oxygen oxidoreductase(decarboxylating), EC 1.3.3.3
   ProtoporphyrinogenIX + 2 H2O + 2 CO2 → O2 + CoproporphyrinogenIII + 2 H+  (cytosol_0)
   Genes: unknown gene

20. Uroporphyrinogen-III carboxy-lyase, EC 4.1.1.37
   4 CO2 + CoproporphyrinogenIII → UroporphyrinogenIII + 4 H+  (cytosol_0)
   Genes: unknown gene

21. S-Adenosyl-L-methionine:uroporphyrin-III C-methyltransferase, EC 4.99.1.4
   Fe2+ + Sirohydrochlorin → Siroheme + 2 H+  (cytosol_0)
   Genes: unknown gene

22. Fe(II):oxygen oxidoreductase, EC 1.16.3.1
   4 fe3 + 2 H2O → O2 + 4 Fe2+ + 4 H+  (cytosol_0)
   Genes: unknown gene

23. S-Adenosyl-L-methionine:uroporphyrin-III C-methyltransferase, EC 1.3.1.76
   Precorrin 2 + NAD → 2 H+ + NADH + Sirohydrochlorin  (cytosol_0)
   Genes: unknown gene

24. sirohydrochlorin cobalt-lyase, EC 4.99.1.3
   Co2+ + Sirohydrochlorin ⇌ 2 H+ + Cobalt-precorrin 2  (cytosol_0)
   Genes: fig|97138.36.peg.1782

Genes: fig|97138.36.peg.2196, fig|97138.36.peg.1017, fig|97138.36.peg.1016, fig|97138.36.peg.694, fig|97138.36.peg.473, fig|97138.36.peg.1015, fig|97138.36.peg.2197, fig|97138.36.peg.1921, fig|97138.36.peg.461, fig|97138.36.peg.2198, fig|97138.36.peg.1782, fig|97138.36.peg.1919, fig|97138.36.peg.1920, fig|97138.36.peg.1922

Subsystem: Porphyrin and chlorophyll metabolism